# Protein processing in endoplasmic reticulum - Burkholderia cenocepacia J2315
KEGG pathway bcj04141
Organism: Burkholderia cenocepacia J2315 (Prokaryotes > Bacteria > Betaproteobacteria > Burkholderia)
Derived from the reference map by orthology, which does not show that the pathway is active here.
Class: Genetic Information Processing > Folding, sorting and degradation

The endoplasmic reticulum (ER) is a subcellular organelle where proteins are folded with the help of lumenal chaperones. Newly synthesized peptides enter the ER via the sec61 pore and are glycosylated. Correctly folded proteins are packaged into transport vesicles that shuttle them to the Golgi complex. Misfolded proteins are retained within the ER lumen in complex with molecular chaperones. Proteins that are terminally misfolded bind to BiP and are directed toward degradation through the proteasome in a process called ER-associated degradation (ERAD). Accumulation of misfolded proteins in the ER causes ER stress and activates a signaling pathway called the unfolded protein response (UPR). In certain severe situations, however, the protective mechanisms activated by the UPR are not sufficient to restore normal ER function and cells die by apoptosis.

Genes
* htpG (BCAL2442): chaperone protein HtpG [K04079]
* BCAL1233: putative heat shock Hsp20-related protein [K13993]
* BCAL1234: putative heat shock protein [K13993]
* BCAM0278: putative heat shock protein [K13993]
